Lipoic acid metabolism in Homo sapiens
Subsystem of Recon4_OVCA (SysBioChalmers/EnzymeConstrained_humanModels), a genome-scale metabolic model of Homo sapiens. It holds 7 reactions and 4 genes.

1. Dihydrolipoyl Dehydrogenase, EC 1.8.1.4
   2 H+ + lipoic acid + NADH <-> dihydrolipoamide + NAD+  (cytosol)
   Genes: DLD

2. HMR_6398, EC 2.7.7.63
   ATP + lipoic acid -> lipoyl-AMP + PPi  (cytosol)
   Genes: LIPT1

3. HMR_6399, EC 2.7.7.63
   apoA1 + lipoyl-AMP -> [protein]-N6-(lipoyl)lysine + AMP  (cytosol)
   Genes: LIPT1

4. HMR_6400, EC 2.8.1.8, 2.3.1.181
   2 H+ + octanoyl-[ACP] + 2 PAPS + 2 SAM -> 2 5-deoxyadenosine + lipoyl-[ACP] + 2 methionine + 2 PAP  (cytosol)
   Genes: LIAS or LIPT2

5. HMR_6401, EC 2.3.1.181
   apoA1 + lipoyl-[ACP] -> [ACP] + [protein]-N6-(lipoyl)lysine  (cytosol)
   Genes: LIPT2

6. HMR_6402, EC 2.3.1.181
   apoA1 + octanoyl-[ACP] -> [ACP] + [protein]-N6-(octanoyl)lysine  (cytosol)
   Genes: LIPT2

7. HMR_6403, EC 2.8.1.8
   [protein]-N6-(octanoyl)lysine + 2 H+ + 2 PAPS + 2 SAM -> [protein]-N6-(lipoyl)lysine + 2 5-deoxyadenosine + 2 methionine + 2 PAP  (cytosol)
   Genes: LIAS

Genes: DLD, LIPT1, LIAS, LIPT2